Folate metabolism in Salmonella enterica subsp enterica serovar Senftenberg str SS209
Subsystem of AGORA2 Salmonella enterica subsp enterica serovar Senftenberg str SS209, a genome-scale metabolic model of Salmonella enterica subsp enterica serovar Senftenberg str SS209, version 2.01. It holds 28 reactions and 29 genes.

- chorismate + L-glutamine => 4-amino-4-deoxychorismate + L-glutamate in the cytosol. 4-amino-4-deoxychorismate synthase (EC 2.6.1.85), encoded by 1147753.3.2343_22.peg or 1147753.3.2645_21.peg. MetaNetX MNXR30623.
- 4-amino-4-deoxychorismate => 4-Aminobenzoate + proton + Pyruvate in the cytosol. 4-aminobenzoate synthase (EC 4.1.3.38), encoded by 1147753.3.1053.peg. MetaNetX MNXR467.
- 2-Amino-4-hydroxy-6-hydroxymethyl-7,8-dihydropteridine + 4-Aminobenzoate => Dihydropteroate + Water in the cytosol. dihydropteroate synthase (EC 2.5.1.15), encoded by (WP_000764711.1 or SS209_RS26360) or WP_000445182.1. MetaNetX MNXR1587.
- ATP + Dihydropteroate + L-glutamate => ADP + 7,8-Dihydrofolate + proton + hydrogenphosphate in the cytosol. dihydrofolate synthase (EC 6.3.2.12), encoded by 1147753.3.3384_11_19.peg. MetaNetX MNXR32670.
- 7,8-Dihydrofolate + Nicotinamide adenine dinucleotide phosphate <=> Folate + Nicotinamide adenine dinucleotide phosphate - reduced in the cytosol. dihydrofolate reductase (EC 1.5.1.3), encoded by WP_000624379.1 or SS209_RS17410. MetaNetX MNXR2269.
- 7,8-Dihydrofolate + proton + Nicotinamide adenine dinucleotide phosphate - reduced <=> Nicotinamide adenine dinucleotide phosphate + 5,6,7,8-Tetrahydrofolate in the cytosol. Dihydrofolate Reductase (EC 1.5.1.3), encoded by 1147753.3.2221_12.peg. Rhea 15012; KEGG R00939; MetaNetX MNXR97401.
- 5-formyltetrahydrofolate(2-) + L-glutamate <=> proton + N-Formyl-L-glutamate + 5,6,7,8-Tetrahydrofolate in the cytosol. 5-Formyltetrahydrofolate:L-glutamate N-formiminotransferase, encoded by WP_001285165.1 or SS209_RS07800.
- ATP + L-glutamate + 5,6,7,8-Tetrahydrofolate => ADP + proton + hydrogenphosphate + Tetrahydrofolyl-[Glu](2) in the cytosol. TetrahydrofolateL-glutamate gamma-ligase (ADP-forming) (EC 6.3.2.17), encoded by 1147753.3.3384_11_19.peg. MetaNetX MNXR82872.
- 5-Formiminotetrahydrofolate + L-glutamate <=> N-Formimidoyl-L-glutamate + proton + 5,6,7,8-Tetrahydrofolate in the cytosol. Glutamate formiminotransferase (EC 2.1.2.5) @ Glutamate formyltransferase, encoded by SS209_RS07800 or WP_001285165.1. MetaNetX MNXR32839.
- Glycine + Nicotinamide adenine dinucleotide + 5,6,7,8-Tetrahydrofolate => Carbon dioxide + 5,10-Methylenetetrahydrofolate + Nicotinamide adenine dinucleotide - reduced + Ammonium in the cytosol. Glycine Cleavage System (EC 2.1.2.10), encoded by WP_000972961.1 or (WP_001028589.1 or SS209_RS25010). MetaNetX MNXR83036.
- 5-Methyltetrahydrofolate + Nicotinamide adenine dinucleotide phosphate <=> 2 proton + 5,10-Methylenetetrahydrofolate + Nicotinamide adenine dinucleotide phosphate - reduced in the cytosol. methylenetetrahydrofolate reductase NADPH2 (EC 1.5.1.20), encoded by SS209_RS07090 or WP_000007507.1. MetaNetX MNXR3645.
- 5,10-Methylenetetrahydrofolate + Nicotinamide adenine dinucleotide phosphate <=> 5,10-Methenyltetrahydrofolate + Nicotinamide adenine dinucleotide phosphate - reduced in the cytosol. Methylenetetrahydrofolate Dehydrogenase (NADP) (EC 1.5.1.5), encoded by SS209_RS13585 and SS209_RS13585. Rhea 22815; KEGG R01220; MetaNetX MNXR101749.
- 5-formyltetrahydrofolate(2-) + proton <=> Water + 5,10-Methenyltetrahydrofolate in the cytosol. aminomethyltransferase, encoded by SS209_RS25010 or WP_001028589.1. MetaNetX MNXR2272.
- Water + 5,10-Methenyltetrahydrofolate <=> 10-Formyltetrahydrofolate + proton in the cytosol. Methenyltetrahydrofolate Cyclohydrolase (EC 3.5.4.9), encoded by SS209_RS13585 and SS209_RS13585. Rhea 23703; KEGG R01655; MetaNetX MNXR101748.
- 10-Formyltetrahydrofolate + ATP + 4 L-glutamate => 10-formyltetrahydrofolate-[Glu](5) + ADP + 3 Water + proton + hydrogenphosphate in the cytosol. Folylpolyglutamate Synthetase (10Fthf) (EC 6.3.2.17), encoded by SS209_RS22675 and SS209_RS22675. MetaNetX MNXR81305.
- 10-Formyltetrahydrofolate + Water => Formate + proton + 5,6,7,8-Tetrahydrofolate in the cytosol. formyltetrahydrofolate deformylase (EC 3.5.1.10), encoded by WP_001191156.1 or SS209_RS20900. MetaNetX MNXR2317.
- N2-Formyl-N1-(5-phospho-D-ribosyl)glycinamide + 2 proton + 5,6,7,8-Tetrahydrofolate <=> N1-(5-Phospho-D-ribosyl)glycinamide + Water + 5,10-Methenyltetrahydrofolate in the cytosol. rxn03005, encoded by WP_001028589.1 or SS209_RS25010.
- 2-Amino-4-hydroxy-6-hydroxymethyl-7,8-dihydropteridine diphosphate + 4-Aminobenzoate => Dihydropteroate + Diphosphate in the cytosol. dihydropteroate synthase (EC 2.5.1.15), encoded by 1147753.3.4204.peg. MetaNetX MNXR69004.
- meso-2,6-Diaminoheptanedioate + Water + Nicotinamide adenine dinucleotide phosphate <=> proton + L-2-Amino-6-oxopimelate + Nicotinamide adenine dinucleotide phosphate - reduced + Ammonium in the cytosol. Meso-diaminopimelate D-dehydrogenase (EC 1.4.1.16), encoded by 1147753.3.2796.peg. MetaNetX MNXR93769.
- 7,8-dihydroneopterin 3-triphosphate(4-) + Water => Dihydroneopterin monophosphate + proton + Diphosphate in the cytosol. Dihydroneopterin triphosphate pyrophosphatase (EC 3.6.1.-), no gene assigned. MetaNetX MNXR1717.
- Dihydroneopterin monophosphate + Water => Dihydroneopterin + hydrogenphosphate in the cytosol. Dihydroneopterin monophosphate dephosphorylase (EC 3.6.1.-), no gene assigned. MetaNetX MNXR1716.
- Dihydroneopterin => 2-Amino-4-hydroxy-6-hydroxymethyl-7,8-dihydropteridine + glycolaldehyde in the cytosol. dihydroneopterin aldolase (EC 4.1.2.25), encoded by 1147753.3.1060_7.peg. MetaNetX MNXR1567.
- 2-Amino-4-hydroxy-6-hydroxymethyl-7,8-dihydropteridine + ATP => 2-Amino-4-hydroxy-6-hydroxymethyl-7,8-dihydropteridine diphosphate + AMP + proton in the cytosol. 2-amino-4-hydroxy-6-hydroxymethyldihydropteridine diphosphokinase (EC 2.7.6.3), encoded by 1147753.3.1910.peg. MetaNetX MNXR55638.
- 5-formyltetrahydrofolate(2-) + ATP => ADP + 5,10-Methenyltetrahydrofolate + hydrogenphosphate in the cytosol. 5-Formethyltetrahydrofolate Cyclo-Ligase (EC 6.3.3.2), encoded by (WP_000192754.1 or SS209_RS19770) or WP_001263759.1. Rhea 10491; KEGG R02301; MetaNetX MNXR99668.
- GTP + Water => Formamidopyrimidine nucleoside triphosphate in the cytosol. GTP 7, 8-8, 9-Dihydrolase (EC 3.5.4.16), encoded by SS209_RS10645. MetaNetX MNXR2834.
- Formamidopyrimidine nucleoside triphosphate + Water => 2,5-Diaminopyrimidine nucleoside triphosphate + Formate + proton in the cytosol. Formamidopyrimidine Nucleoside Triphosphate 7, 8-8, 9-Dihydrolase (EC 3.5.4.16), encoded by SS209_RS10645. MetaNetX MNXR85297.
- 2,5-Diaminopyrimidine nucleoside triphosphate => 2,5-Diamino-6-(5-triphosphoryl-3,4-trihydroxy-2-oxopentyl)- amino-4-oxopyrimidine in the cytosol. GTP 7, 8-8, 9-Dihydrolase (EC 3.5.4.16), encoded by SS209_RS10645. MetaNetX MNXR74388.
- 7,8-dihydroneopterin 3-triphosphate(4-) + Water => 2,5-Diamino-6-(5-triphosphoryl-3,4-trihydroxy-2-oxopentyl)- amino-4-oxopyrimidine in the cytosol. 2-Amino-4-Hydroxy-6- (Erythro-1, 2, 3-Trihydroxypropyl) Dihydropteridine Triphosphate 7, 8-8, 9-Dihydrolase (EC 3.5.4.16), encoded by SS209_RS10645. MetaNetX MNXR74304.